One subsystem of PlantCellRBA_with_BIGGid (RBAgroup/RBA-models), a genome-scale metabolic model of Arabidopsis thaliana: 5 reactions and 14 genes.

1. iCit dehydrogenase, EC 1.1.1.41
   Nicotinamide adenine dinucleotide + Isocitrate -> CO2, carbon dioxide + Nicotinamide adenine dinucleotide - reduced + alpha-Ketoglutarate, 2-Oxoglutarate  (mitochondrion)
   Genes: (IDH1 [AT4G35260] and IDH-V [AT5G03290]) or (IDH2 [AT2G17130] and IDH-V [AT5G03290]) or (IDH-III [AT4G35650] and IDH-V [AT5G03290]) or (IDH1 [AT4G35260] and IDH-VI [AT3G09810]) or (IDH2 [AT2G17130] and IDH-VI [AT3G09810]) or (IDH-III [AT4G35650] and IDH-VI [AT3G09810])

2. KG dehydrogenase, EC 1.2.4.2
   H+, proton + Lipoamide + alpha-Ketoglutarate, 2-Oxoglutarate -> CO2, carbon dioxide + Succinyldihydrolipoamide  (mitochondrion)
   Genes: (AT5G65750) or (AT3G55410)

3. DHL succinyltransferase, EC 2.3.1.61
   Coenzyme A + Succinyldihydrolipoamide -> Dihydrolipoamide + Succinyl-CoA  (mitochondrion)
   Genes: (AT5G55070) or (AT4G26910)

4. SCA-CoA ligase, EC 6.2.1.5
   Succinyl-CoA + Adenosine diphosphate + Orthophosphate -> Coenzyme A + Succinate + Adenosine triphosphate  (mitochondrion)
   Genes: (AT5G08300 and AT2G20420) or (AT5G23250 and AT2G20420)

5. Fum hydratase, EC 4.2.1.2
   H2O, water + Fumarate -> Malate  (mitochondrion)
   Genes: (FUM1 [AT2G47510]) or (FUM2 [AT5G50950])

Subsystem: tricarboxylic acid cycle